Lactobacillus plantarum strain Nizo3893 (Tjmoutinho/Lactobacillus): Primary bile acid biosynthesis
Organism: Lactiplantibacillus plantarum
6 reactions and 4 genes.
The model file names no subsystems; reactions are grouped by the subsystem or pathway that their identifiers have in BiGG, VMH, KEGG or MetaCyc, so a group may be only a fragment of its pathway.

reaction | equation | compartment | EC | gene rule | PMID
rxn02796_c: chenodeoxycholoyltaurine amidohydrolase | H2O + Taurochenodeoxycholate <-> Taurine + Chenodiol | cytosol | 3.5.1.24, 3.5.1.74 | 1590_._224_._peg_._50 | -
rxn02015_c: Taurocholate amidohydrolase | H2O + Taurocholate <-> Taurine + Cholate | cytosol | 3.5.1.24 | 1590_._224_._peg_._50 | -
rxn04068_c: Glycocholate amidohydrolase | H2O + Glycocholate <-> Glycine + Cholate | cytosol | 3.5.1.24 | 1590_._224_._peg_._50 | -
rxn02795_c: Glycochenodeoxycholate amidohydrolase | H2O + Glycochenodeoxycholate <-> Glycine + Chenodiol | cytosol | 3.5.1.24 | 1590_._224_._peg_._50 | -
rxn02639_c: 3alpha,7alpha,12alpha-trihydroxy-5beta-cholanoyl-CoA:propanoyl-CoA C-acyltransferase | Propionyl-CoA + Choloyl-CoA <-> CoA + 3alpha,7alpha,12alpha-Trihydroxy-5beta-24-oxocholestanoyl-CoA | cytosol | 2.3.1.176 | 1590_._224_._peg_._1546 or 1590_._224_._peg_._3 or 1590_._224_._peg_._3005 | -
rxn14138_c: Propanoyl-CoA:acetyl-CoA C-acyltransferase | Propionyl-CoA + Chenodeoxycholoyl-CoA <-> CoA + 3alpha,7alpha-Dihydroxy-5beta-24-oxocholestanoyl-CoA | cytosol | 2.3.1.176 | 1590_._224_._peg_._1546 or 1590_._224_._peg_._3 or 1590_._224_._peg_._3005 | -

Genes: 1590_._224_._peg_._50, 1590_._224_._peg_._1546, 1590_._224_._peg_._3, 1590_._224_._peg_._3005